Path2Models BMID000000141624: Valine, leucine and isoleucine biosynthesis
Organism: Caldivirga maquilingensis (strain ATCC 700844 / DSM 13496 / JCM 10307 / IC-167)
21 reactions and 20 genes.
The model assigns no subsystems; reactions are grouped by the KEGG pathway of their KEGG reaction, so a group may be only a fragment of its pathway. Arrows are two-way because the pipeline did not curate directions.

1. L-threonine ammonia-lyase (2-oxobutanoate-forming) (MNXR5058_i), EC 4.3.1.19
   NH4(+) + 2-oxobutanoate <-> L-threonine zwitterion  (intracellular)
   Genes: ilvA [Cmaq_0945] or MetaCyc_GH9M_966_MONOMER
   KEGG R00996

2. R03898 (MNXR15483_i), EC 4.2.1.35
   H2O + citraconate(2-) <-> D-erythro-3-methylmalate(2-)  (intracellular)
   Genes: CMAQ_RS05980 [Cmaq_1167] or CMAQ_RS06010 [Cmaq_1173]
   KEGG R03898

3. (2R,3S)-3-methylmalate:NAD+ oxidoreductase (MNXR14719_i), EC 1.1.1.85, 1.1.1.n5
   NADH(2-) + CO(2) + 2-oxobutanoate <-> D-erythro-3-methylmalate(2-) + NAD(+)  (intracellular)
   Genes: CMAQ_RS06005 [Cmaq_1172]
   KEGG R00994

4. 3-Isopropylmalate:NAD+ oxidoreductase (MNXR3132_i), EC 1.1.1.85
   H(+) + NADH(2-) + (2S)-2-isopropyl-3-oxosuccinate(2-) <-> NAD(+) + (2R,3S)-3-isopropylmalate(2-)  (intracellular)
   Genes: CMAQ_RS06005 [Cmaq_1172] or MetaCyc_GH9M_1198_MONOMER
   KEGG R04426

5. 3-Isopropylmalate hydro-lyase (MNXR3133_i), EC 4.2.1.33
   (2R,3S)-3-isopropylmalate(2-) <-> 2-isopropylmaleate(2-) + H2O  (intracellular)
   Genes: CMAQ_RS05980 [Cmaq_1167] or CMAQ_RS06010 [Cmaq_1173] or MetaCyc_GH9M_1199_MONOMER or MetaCyc_GH9M_1193_MONOMER
   KEGG R04001

6. 2-Isopropylmalate hydro-lyase (MNXR3134_i), EC 4.2.1.33
   (2S)-2-isopropylmalate(2-) <-> 2-isopropylmaleate(2-) + H2O  (intracellular)
   Genes: CMAQ_RS05980 [Cmaq_1167] or CMAQ_RS06010 [Cmaq_1173] or MetaCyc_GH9M_1199_MONOMER or MetaCyc_GH9M_1193_MONOMER
   KEGG R03968

7. 2-Acetolactate methylmutase (MNXR6714_i), EC 1.1.1.86, 5.4.99.3
   3-hydroxy-3-methyl-2-oxobutanoate <-> 2-acetyllactate  (intracellular)
   Genes: ilvC [Cmaq_1168]
   KEGG R03052, R05071

8. pyruvate:pyruvate acetaldehydetransferase (decarboxylating) (MNXR392_i), EC 2.2.1.6, 4.1.3.18
   H(+) + 2 pyruvate <-> CO(2) + 2-acetyllactate  (intracellular)
   Genes: CMAQ_RS05990 [Cmaq_1169] or ilvB [Cmaq_1170] or CMAQ_RS09350 [Cmaq_1817] or MetaCyc_GH9M_1196_MONOMER
   KEGG R00006, R00226

9. pyruvate:2-oxobutanoate acetaldehydetransferase (decarboxylating) (MNXR385_i), EC 2.2.1.6, 4.1.3.18
   H(+) + 2-oxobutanoate + pyruvate <-> (S)-2-hydroxy-2-ethyl-3-oxobutanoate + CO(2)  (intracellular)
   Genes: CMAQ_RS05990 [Cmaq_1169] or ilvB [Cmaq_1170] or CMAQ_RS09350 [Cmaq_1817] or MetaCyc_GH9M_1196_MONOMER
   KEGG R08648

10. (S)-2-Aceto-2-hydroxybutanoate:NADP+ oxidoreductase (isomerizing) (MNXR15893_i), EC 1.1.1.86, 5.4.99.3
   (S)-2-hydroxy-2-ethyl-3-oxobutanoate <-> (R)-3-hydroxy-3-methyl-2-oxopentanoate  (intracellular)
   Genes: ilvC [Cmaq_1168]
   KEGG R05069

11. (R)-2,3-Dihydroxy-3-methylpentanoate:NADP+ oxidoreductase (isomerizing) (MNXR15892_i), EC 1.1.1.86
   H(+) + (R)-3-hydroxy-3-methyl-2-oxopentanoate + NADPH <-> (2R,3R)-2,3-dihydroxy-3-methylpentanoate + NADP(+)  (intracellular)
   Genes: ilvC [Cmaq_1168]
   KEGG R05068

12. (R)-2,3-Dihydroxy-3-methylpentanoate hydro-lyase (MNXR1536_i), EC 4.2.1.9
   H2O + (S)-3-methyl-2-oxovalerate <-> (2R,3R)-2,3-dihydroxy-3-methylpentanoate  (intracellular)
   Genes: ilvD [Cmaq_1758] or MetaCyc_GH9M_1798_MONOMER
   KEGG R05070

13. (R)-2,3-Dihydroxy-3-methylbutanoate:NADP+ oxidoreductase (isomerizing) (MNXR15675_i), EC 1.1.1.86
   H(+) + 3-hydroxy-3-methyl-2-oxobutanoate + NADPH <-> NADP(+) + 2,3-dihydroxy-3-methylbutanoate  (intracellular)
   Genes: ilvC [Cmaq_1168]
   KEGG R04440

14. 2,3-Dihydroxy-3-methylbutanoate hydro-lyase (MNXR1535_i), EC 4.2.1.9
   2,3-dihydroxy-3-methylbutanoate <-> H2O + 3-methyl-2-oxobutanoate  (intracellular)
   Genes: ilvD [Cmaq_1758] or MetaCyc_GH9M_1798_MONOMER
   KEGG R01209, R04441

15. acetyl-CoA:3-methyl-2-oxobutanoate C-acetyltransferase (thioester-hydrolysing, carboxymethyl-forming) (MNXR3135_i), EC 2.3.3.13, 4.1.3.12
   H2O + acetyl-CoA(4-) + 3-methyl-2-oxobutanoate <-> H(+) + CoA + (2S)-2-isopropylmalate(2-)  (intracellular)
   Genes: cimA [Cmaq_0702] or CMAQ_RS06000 [Cmaq_1171] or CMAQ_RS09355 [Cmaq_1818] or MetaCyc_GH9M_1197_MONOMER or MetaCyc_GH9M_1858_MONOMER
   KEGG R01213

16. L-Valine:2-oxoglutarate aminotransferase (MNXR32586_i), EC 2.6.1.42, 2.6.1.6
   3-methyl-2-oxobutanoate + L-glutamate <-> L-valine zwitterion + 2-oxoglutarate  (intracellular)
   KEGG R01214

17. L-Leucine:2-oxoglutarate aminotransferase (MNXR31792_i), EC 2.6.1.42, 2.6.1.6, 2.6.1.67
   4-methyl-2-oxopentanoate + L-glutamate <-> L-leucine zwitterion + 2-oxoglutarate  (intracellular)
   KEGG R01090

18. L-Isoleucine:2-oxoglutarate aminotransferase (MNXR31743_i), EC 2.6.1.42, 2.6.1.67
   2-oxoglutarate + L-isoleucine zwitterion <-> (S)-3-methyl-2-oxovalerate + L-glutamate  (intracellular)
   KEGG R02199

19. R01652 (MNXR3962_i), EC 1.1.1.85
   H(+) + (2S)-2-isopropyl-3-oxosuccinate(2-) <-> CO(2) + 4-methyl-2-oxopentanoate  (intracellular)
   Genes: CMAQ_RS06005 [Cmaq_1172]
   KEGG R01652

20. (R)-2-Methylmalate hydro-lyase (MNXR7636_i), EC 4.2.1.35
   H2O + citraconate(2-) <-> D-citramalate(2-)  (intracellular)
   Genes: CMAQ_RS05980 [Cmaq_1167] or CMAQ_RS06010 [Cmaq_1173] or MetaCyc_GH9M_1193_MONOMER
   KEGG R03896

21. R07399 (MNXR8806_i), EC 2.3.1.182
   H2O + acetyl-CoA(4-) + pyruvate <-> H(+) + CoA + D-citramalate(2-)  (intracellular)
   Genes: MetaCyc_GH9M_1197_MONOMER
   KEGG R07399

Genes: ilvA, MetaCyc_GH9M_966_MONOMER, CMAQ_RS05980, CMAQ_RS06010, CMAQ_RS06005, ilvC, MetaCyc_GH9M_1199_MONOMER, MetaCyc_GH9M_1193_MONOMER, MetaCyc_GH9M_1198_MONOMER, cimA, CMAQ_RS06000, CMAQ_RS09355, MetaCyc_GH9M_1197_MONOMER, MetaCyc_GH9M_1858_MONOMER, ilvD, MetaCyc_GH9M_1798_MONOMER, CMAQ_RS05990, ilvB, CMAQ_RS09350, MetaCyc_GH9M_1196_MONOMER